Transport, extracellular in Weissella confusa LBAE C39-2 (part 1 of 2)
Subsystem of AGORA 1.03 Weissella confusa LBAE C39-2, a genome-scale metabolic model of Weissella confusa LBAE C39-2. It holds 156 reactions and 109 genes.

1. meso-2,6-Diaminoheptanedioate transport via proton symport, reversible
   meso-2,6-Diaminoheptanedioate [extracellular space] + proton [extracellular space] ⇌ meso-2,6-Diaminoheptanedioate [cytosol] + proton [cytosol]

2. 2-Demethylmenaquinone 8 uptake via ABC transporter
   2-Demethylmenaquinone 8 [extracellular space] + ATP [cytosol] + Water [cytosol] → 2-Demethylmenaquinone 8 [cytosol] + ADP [cytosol] + proton [cytosol] + hydrogenphosphate [cytosol]

3. 2-Oxobutanoate transport via proton symport, reversible
   2-Oxobutanoate [extracellular space] + proton [extracellular space] ⇌ 2-Oxobutanoate [cytosol] + proton [cytosol]

4. 4-aminobenzoic acid transport via proton symport
   4-Aminobenzoate [extracellular space] + proton [extracellular space] → 4-Aminobenzoate [cytosol] + proton [cytosol]

5. 4-Hydroxybenzoate transport via proton symport
   4-hydroxybenzoate [extracellular space] + proton [extracellular space] ⇌ 4-hydroxybenzoate [cytosol] + proton [cytosol]

6. Acetaldehyde Reversible Transport
   acetaldehyde [extracellular space] ⇌ acetaldehyde [cytosol]

7. N-Acetyl-D-glucosamine transport via PEP:Pyr PTS
   N-acetyl-D-glucosamine [extracellular space] + Phosphoenolpyruvate [cytosol] → N-acetyl-D-glucosamine 6-phosphate(2-) [cytosol] + pyruvate [cytosol]
   Genes: g.24438.CDS.861 and g.24438.CDS.171 and g.24438.CDS.211 and g.24438.CDS.211

8. Acetate Reversible Transport via Proton Symport
   acetate [extracellular space] + proton [extracellular space] ⇌ acetate [cytosol] + proton [cytosol]

9. L-alanyl-L-aspartate transport via ABC system
   L-alanyl-L-aspartate [extracellular space] + ATP [cytosol] + Water [cytosol] → ADP [cytosol] + L-alanyl-L-aspartate [cytosol] + proton [cytosol] + hydrogenphosphate [cytosol]
   Genes: (g.24438.CDS.106 or g.24438.CDS.1286 or g.24438.CDS.1715) or (g.24438.CDS.1659 or g.24438.CDS.1584 or g.24438.CDS.875) or (g.24438.CDS.1333 or g.24438.CDS.541 or g.24438.CDS.1153) or (g.24438.CDS.165 or g.24438.CDS.1838 or g.24438.CDS.1212 or g.24438.CDS.1694 or g.24438.CDS.1496 or g.24438.CDS.1367 or g.24438.CDS.859)

10. L-alanyl-L-glutamine transport via ABC system
   L-alanyl-L-glutamine [extracellular space] + ATP [cytosol] + Water [cytosol] → ADP [cytosol] + L-alanyl-L-glutamine [cytosol] + proton [cytosol] + hydrogenphosphate [cytosol]
   Genes: (g.24438.CDS.1715 or g.24438.CDS.1286 or g.24438.CDS.106) or (g.24438.CDS.875 or g.24438.CDS.1584 or g.24438.CDS.1659) or (g.24438.CDS.1333 or g.24438.CDS.541 or g.24438.CDS.1153) or (g.24438.CDS.1694 or g.24438.CDS.1496 or g.24438.CDS.1367 or g.24438.CDS.859 or g.24438.CDS.165 or g.24438.CDS.1838 or g.24438.CDS.1212)

11. L-alanyl-L-glutamate transport via ABC system
   L-alanyl-L-glutamate [extracellular space] + ATP [cytosol] + Water [cytosol] → ADP [cytosol] + L-alanyl-L-glutamate [cytosol] + proton [cytosol] + hydrogenphosphate [cytosol]
   Genes: (g.24438.CDS.106 or g.24438.CDS.1286 or g.24438.CDS.1715) or (g.24438.CDS.1584 or g.24438.CDS.875 or g.24438.CDS.1659) or (g.24438.CDS.1333 or g.24438.CDS.541 or g.24438.CDS.1153) or (g.24438.CDS.1838 or g.24438.CDS.165 or g.24438.CDS.1212 or g.24438.CDS.1496 or g.24438.CDS.1367 or g.24438.CDS.1694 or g.24438.CDS.859)

12. L-alanylglycine transport via ABC system
   L-alanylglycine [extracellular space] + ATP [cytosol] + Water [cytosol] → ADP [cytosol] + L-alanylglycine [cytosol] + proton [cytosol] + hydrogenphosphate [cytosol]
   Genes: (g.24438.CDS.1715 or g.24438.CDS.1286 or g.24438.CDS.106) or (g.24438.CDS.1659 or g.24438.CDS.875 or g.24438.CDS.1584) or (g.24438.CDS.541 or g.24438.CDS.1333 or g.24438.CDS.1153) or (g.24438.CDS.1367 or g.24438.CDS.1496 or g.24438.CDS.1694 or g.24438.CDS.859 or g.24438.CDS.1838 or g.24438.CDS.165 or g.24438.CDS.1212)

13. L-alanyl-L-histidine transport via ABC system
   L-alanyl-L-histidine [extracellular space] + ATP [cytosol] + Water [cytosol] → ADP [cytosol] + L-alanyl-L-histidine [cytosol] + proton [cytosol] + hydrogenphosphate [cytosol]
   Genes: (g.24438.CDS.1715 or g.24438.CDS.1286 or g.24438.CDS.106) or (g.24438.CDS.1659 or g.24438.CDS.1584 or g.24438.CDS.875) or (g.24438.CDS.1333 or g.24438.CDS.541 or g.24438.CDS.1153) or (g.24438.CDS.1838 or g.24438.CDS.165 or g.24438.CDS.1212 or g.24438.CDS.1496 or g.24438.CDS.1367 or g.24438.CDS.1694 or g.24438.CDS.859)

14. L-alanyl-L-leucine transport via ABC system
   L-alanyl-L-leucine [extracellular space] + ATP [cytosol] + Water [cytosol] → ADP [cytosol] + L-alanyl-L-leucine [cytosol] + proton [cytosol] + hydrogenphosphate [cytosol]
   Genes: (g.24438.CDS.1715 or g.24438.CDS.1286 or g.24438.CDS.106) or (g.24438.CDS.875 or g.24438.CDS.1584 or g.24438.CDS.1659) or (g.24438.CDS.1333 or g.24438.CDS.541 or g.24438.CDS.1153) or (g.24438.CDS.859 or g.24438.CDS.1496 or g.24438.CDS.1367 or g.24438.CDS.1694 or g.24438.CDS.1212 or g.24438.CDS.1838 or g.24438.CDS.165)

15. L-alanyl-L-threonine transport via ABC system
   L-alanyl-L-threonine [extracellular space] + ATP [cytosol] + Water [cytosol] → ADP [cytosol] + L-alanyl-L-threonine [cytosol] + proton [cytosol] + hydrogenphosphate [cytosol]
   Genes: (g.24438.CDS.1286 or g.24438.CDS.1715 or g.24438.CDS.106) or (g.24438.CDS.1659 or g.24438.CDS.1584 or g.24438.CDS.875) or (g.24438.CDS.541 or g.24438.CDS.1333 or g.24438.CDS.1153) or (g.24438.CDS.165 or g.24438.CDS.1838 or g.24438.CDS.1212 or g.24438.CDS.1694 or g.24438.CDS.1367 or g.24438.CDS.1496 or g.24438.CDS.859)

16. L-Alanine Reversible Transport via Proton Symport
   L-alanine [extracellular space] + proton [extracellular space] ⇌ L-alanine [cytosol] + proton [cytosol]

17. Allatoin transport in via proton symport
   Allantoin [extracellular space] + proton [extracellular space] ⇌ Allantoin [cytosol] + proton [cytosol]
   Genes: g.24438.CDS.730

18. arbutin transport via PEP:Pyr PTS
   Arbutin [extracellular space] + Phosphoenolpyruvate [cytosol] → Arbutin 6-phosphate [cytosol] + pyruvate [cytosol]
   Genes: unknown gene and g.24438.CDS.861 and g.24438.CDS.171 and unknown genes

19. L-arabinose transport via ABC system, EC 3.6.3.17
   L-arabinose [extracellular space] + ATP [cytosol] + Water [cytosol] → ADP [cytosol] + L-arabinose [cytosol] + proton [cytosol] + hydrogenphosphate [cytosol]
   Genes: g.24438.CDS.1022

20. L arginine transport in via proton symport
   L-argininium(1+) [extracellular space] + proton [extracellular space] → L-argininium(1+) [cytosol] + proton [cytosol]

21. Y+Lat2 Utilized Transport
   L-argininium(1+) [extracellular space] + Ornithine [cytosol] ⇌ L-argininium(1+) [cytosol] + Ornithine [extracellular space]
   Genes: g.24438.CDS.395

22. arsenobetaine transport in via ABC system
   Arsenobetaine [extracellular space] + ATP [cytosol] + Water [cytosol] → ADP [cytosol] + Arsenobetaine [cytosol] + proton [cytosol] + hydrogenphosphate [cytosol]
   Genes: g.24438.CDS.156 and g.24438.CDS.156 and g.24438.CDS.269

23. L-asparagine reversible transport via proton symport
   L-asparagine [extracellular space] + proton [extracellular space] ⇌ L-asparagine [cytosol] + proton [cytosol]

24. L-aspartate reversible transport via proton symport
   L-aspartate(1-) [extracellular space] + proton [extracellular space] ⇌ L-aspartate(1-) [cytosol] + proton [cytosol]

25. Biotin transport via ABC system
   ATP [cytosol] + Biotin [extracellular space] + Water [cytosol] → ADP [cytosol] + Biotin [cytosol] + proton [cytosol] + hydrogenphosphate [cytosol]
   Genes: g.24438.CDS.740

26. Calcium transport via proton antiport, irreversible
   calcium(2+) [extracellular space] + proton [cytosol] → calcium(2+) [cytosol] + proton [extracellular space]
   Genes: unknown gene

27. cadmium transport out via ABC system, EC 3.6.3.3, 3.6.3.46
   ATP [cytosol] + Cadmium [cytosol] + Water [cytosol] → ADP [cytosol] + Cadmium [extracellular space] + proton [cytosol] + hydrogenphosphate [cytosol]
   Genes: g.24438.CDS.1943 or g.24438.CDS.1857

28. cadmium transport out via antiport, reversible
   Cadmium [cytosol] + proton [extracellular space] + potassium [extracellular space] ⇌ Cadmium [extracellular space] + proton [cytosol] + potassium [cytosol]
   Genes: g.24438.CDS.1052

29. potassium proton antiporter
   proton [extracellular space] + potassium [cytosol] ⇌ proton [cytosol] + potassium [extracellular space]
   Genes: g.24438.CDS.1464 or g.24438.CDS.1538

30. Zinc transport out via antiport
   proton [extracellular space] + potassium [extracellular space] + Zinc [cytosol] ⇌ proton [cytosol] + potassium [cytosol] + Zinc [extracellular space]
   Genes: g.24438.CDS.1052

31. zinc transport via ABC system, EC 3.6.3.5
   ATP [cytosol] + Water [cytosol] + Zinc [extracellular space] → ADP [cytosol] + proton [cytosol] + hydrogenphosphate [cytosol] + Zinc [cytosol]
   Genes: g.24438.CDS.990 and g.24438.CDS.660 and g.24438.CDS.955

32. cellobiose transport via PEPPyr PTS
   cellobiose [extracellular space] + Phosphoenolpyruvate [cytosol] → 6-Phospho-beta-D-glucosyl-(1,4)-D-glucose [cytosol] + pyruvate [cytosol]
   Genes: (g.24438.CDS.1778 and (g.24438.CDS.1897 or g.24438.CDS.1082)) or (g.24438.CDS.644 or g.24438.CDS.1876)

33. L-cysteinylglycine transport via ABC system
   ATP [cytosol] + L-cysteinylglycine [extracellular space] + Water [cytosol] → ADP [cytosol] + L-cysteinylglycine [cytosol] + proton [cytosol] + hydrogenphosphate [cytosol]
   Genes: (g.24438.CDS.106 or g.24438.CDS.1715 or g.24438.CDS.1286) or (g.24438.CDS.1584 or g.24438.CDS.875 or g.24438.CDS.1659) or (g.24438.CDS.1153 or g.24438.CDS.1333 or g.24438.CDS.541) or (g.24438.CDS.1367 or g.24438.CDS.1496 or g.24438.CDS.1694 or g.24438.CDS.859 or g.24438.CDS.1838 or g.24438.CDS.165 or g.24438.CDS.1212)

34. CO2 Transporter via Diffusion
   carbon dioxide [extracellular space] ⇌ carbon dioxide [cytosol]
   Genes: unknown gene

35. cobalt transport in/out via permease (no H+)
   Co2+ [cytosol] ⇌ Co2+ [extracellular space]
   Genes: unknown gene

36. cytosine transport in via proton symport
   cytosine [extracellular space] + proton [extracellular space] → cytosine [cytosol] + proton [cytosol]
   Genes: g.24438.CDS.730

37. Crotono-betaine ABC transport
   ATP [cytosol] + crotonobetaine [extracellular space] + Water [cytosol] → ADP [cytosol] + crotonobetaine [cytosol] + proton [cytosol] + hydrogenphosphate [cytosol]
   Genes: g.24438.CDS.269 and g.24438.CDS.156 and g.24438.CDS.156

38. L-cysteine reversible transport via proton symport
   L-cysteine [extracellular space] + proton [extracellular space] ⇌ L-cysteine [cytosol] + proton [cytosol]

39. Cytidine Transport in via Proton Symport, Reversible
   Cytidine [extracellular space] + proton [extracellular space] ⇌ Cytidine [cytosol] + proton [cytosol]

40. diacetyl transport out via proton antiport
   Diacetyl [cytosol] + proton [extracellular space] → Diacetyl [extracellular space] + proton [cytosol]

41. deoxyadenosine transport in via proton symport reversible
   2-deoxyadenosine [extracellular space] + proton [extracellular space] ⇌ 2-deoxyadenosine [cytosol] + proton [cytosol]

42. D-Alanine Transport via Proton Symport
   D-alanine [extracellular space] + proton [extracellular space] ⇌ D-alanine [cytosol] + proton [cytosol]
   Genes: (g.24438.CDS.1039 or g.24438.CDS.1060 or g.24438.CDS.1628 or g.24438.CDS.924) or ((g.24438.CDS.1039 or g.24438.CDS.924 or g.24438.CDS.1628 or g.24438.CDS.1060) and unknown gene)

43. Deoxyribose transport via ABC system
   ATP [cytosol] + 2-deoxy-D-ribose [extracellular space] + Water [cytosol] → ADP [cytosol] + 2-deoxy-D-ribose [cytosol] + proton [cytosol] + hydrogenphosphate [cytosol]
   Genes: unknown gene and g.24438.CDS.259 and unknown genes

44. d_Serine transport via proton symport
   proton [extracellular space] + D-serine [extracellular space] ⇌ proton [cytosol] + D-serine [cytosol]
   Genes: g.24438.CDS.1039 or g.24438.CDS.924 or g.24438.CDS.1628 or g.24438.CDS.1060

45. D-Lactate Transport via Proton Symport
   proton [extracellular space] + (R)-lactate [extracellular space] ⇌ proton [cytosol] + (R)-lactate [cytosol]

46. Na+ lactate / malate H+ antiporter
   proton [cytosol] + (R)-lactate [extracellular space] + (S)-malate(2-) [cytosol] + Sodium [extracellular space] ⇌ proton [extracellular space] + (R)-lactate [cytosol] + (S)-malate(2-) [extracellular space] + Sodium [cytosol]
   Genes: g.24438.CDS.1626

47. malate-H+/na1[c]-lactate antiporter
   2 proton [extracellular space] + (S)-lactate [cytosol] + (S)-malate(2-) [extracellular space] + Sodium [cytosol] ⇌ 2 proton [cytosol] + (S)-lactate [extracellular space] + (S)-malate(2-) [cytosol] + Sodium [extracellular space]
   Genes: g.24438.CDS.1626

48. L-lactate reversible transport via proton symport irreversible
   proton [extracellular space] + (S)-lactate [extracellular space] → proton [cytosol] + (S)-lactate [cytosol]

49. na1[c]/malate symporter
   (S)-malate(2-) [extracellular space] + Sodium [extracellular space] ⇌ (S)-malate(2-) [cytosol] + Sodium [cytosol]
   Genes: g.24438.CDS.1626

50. Ethanol Reversible Transport
   ethanol [extracellular space] ⇌ ethanol [cytosol]

51. iron (II) transport via ABC system
   ATP [cytosol] + Fe2+ [extracellular space] + Water [cytosol] → ADP [cytosol] + Fe2+ [cytosol] + proton [cytosol] + hydrogenphosphate [cytosol]

52. iron (III) transport via ABC system, EC 3.6.3.30
   ATP [cytosol] + Fe3+ [extracellular space] + Water [cytosol] → ADP [cytosol] + Fe3+ [cytosol] + proton [cytosol] + hydrogenphosphate [cytosol]
   Genes: unknown gene

53. Folate transport via proton simport
   Folate [extracellular space] + proton [extracellular space] ⇌ Folate [cytosol] + proton [cytosol]
   Genes: unknown gene

54. formate transport via diffusion
   Formate [extracellular space] ⇌ Formate [cytosol]

55. D-fructose transport via PEP:Pyr PTS
   D-Fructose [extracellular space] + Phosphoenolpyruvate [cytosol] → D-Fructose 1-phosphate [cytosol] + pyruvate [cytosol]
   Genes: g.24438.CDS.861 and g.24438.CDS.582 and g.24438.CDS.582 and g.24438.CDS.171 and g.24438.CDS.582

56. Galactitol transport via PEP:Pyr PTS
   galactitol [extracellular space] + Phosphoenolpyruvate [cytosol] → Galactitol 1-phosphate [cytosol] + pyruvate [cytosol]
   Genes: unknown genes and g.24438.CDS.171 and unknown gene and g.24438.CDS.861

57. D-galactose transport via ABC system, EC 3.6.3.17
   ATP [cytosol] + D-Galactose [extracellular space] + Water [cytosol] → ADP [cytosol] + D-Galactose [cytosol] + proton [cytosol] + hydrogenphosphate [cytosol]

58. D-Galactose Transport via Proton Symport
   D-Galactose [extracellular space] + 2 proton [extracellular space] ⇌ D-Galactose [cytosol] + 2 proton [cytosol]
   Genes: g.24438.CDS.424

59. D-glucosamine transport via PEP:Pyr PTS
   D-Glucosamine [extracellular space] + Phosphoenolpyruvate [cytosol] → D-Glucosamine 6-phosphate [cytosol] + pyruvate [cytosol]
   Genes: g.24438.CDS.861 and g.24438.CDS.171

60. gbbtn[c] ABC transport
   ATP [cytosol] + gamma-butyrobetaine [extracellular space] + Water [cytosol] → ADP [cytosol] + gamma-butyrobetaine [cytosol] + proton [cytosol] + hydrogenphosphate [cytosol]
   Genes: g.24438.CDS.269 and g.24438.CDS.156 and g.24438.CDS.156

61. Glycoaldehydye reversible transport
   glycolaldehyde [extracellular space] ⇌ glycolaldehyde [cytosol]

62. D-gluconate transport via proton symport, reversible
   D-gluconate [extracellular space] + proton [extracellular space] ⇌ D-gluconate [cytosol] + proton [cytosol]
   Genes: g.24438.CDS.1423 or g.24438.CDS.1051

63. D-glucose transport via ABC system, EC 3.6.3.17
   ATP [cytosol] + D-glucose [extracellular space] + Water [cytosol] → ADP [cytosol] + D-glucose [cytosol] + proton [cytosol] + hydrogenphosphate [cytosol]
   Genes: g.24438.CDS.1022

64. D-glucose transport via PEP:Pyr PTS
   D-glucose [extracellular space] + Phosphoenolpyruvate [cytosol] → D-Glucose 6-phosphate [cytosol] + pyruvate [cytosol]
   Genes: g.24438.CDS.861 and unknown gene and g.24438.CDS.171 and unknown genes

65. D-glucose transport in via proton symport
   D-glucose [extracellular space] + proton [extracellular space] → D-glucose [cytosol] + proton [cytosol]
   Genes: g.24438.CDS.424

66. L-glutamine transport via ABC system, EC 3.6.3.21
   ATP [cytosol] + L-glutamine [extracellular space] + Water [cytosol] → ADP [cytosol] + L-glutamine [cytosol] + proton [cytosol] + hydrogenphosphate [cytosol]
   Genes: g.24438.CDS.120 and unknown genes

67. L-glutamine reversible transport via proton symport
   L-glutamine [extracellular space] + proton [extracellular space] ⇌ L-glutamine [cytosol] + proton [cytosol]

68. L-glutamate transport via proton symport, reversible
   L-glutamate(1-) [extracellular space] + proton [extracellular space] ⇌ L-glutamate(1-) [cytosol] + proton [cytosol]
   Genes: g.24438.CDS.1007

69. Glycyl-L-asparagine transport via ABC system
   ATP [cytosol] + Glycyl-L-asparagine [extracellular space] + Water [cytosol] → ADP [cytosol] + Glycyl-L-asparagine [cytosol] + proton [cytosol] + hydrogenphosphate [cytosol]
   Genes: (g.24438.CDS.106 or g.24438.CDS.1286 or g.24438.CDS.1715) or (g.24438.CDS.1659 or g.24438.CDS.875 or g.24438.CDS.1584) or (g.24438.CDS.1153 or g.24438.CDS.1333 or g.24438.CDS.541) or (g.24438.CDS.859 or g.24438.CDS.1367 or g.24438.CDS.1496 or g.24438.CDS.1694 or g.24438.CDS.1212 or g.24438.CDS.1838 or g.24438.CDS.165)

70. Glycyl-L-aspartate transport via ABC system
   ATP [cytosol] + Glycyl-L-aspartate [extracellular space] + Water [cytosol] → ADP [cytosol] + Glycyl-L-aspartate [cytosol] + proton [cytosol] + hydrogenphosphate [cytosol]
   Genes: (g.24438.CDS.1715 or g.24438.CDS.1286 or g.24438.CDS.106) or (g.24438.CDS.1584 or g.24438.CDS.875 or g.24438.CDS.1659) or (g.24438.CDS.1153 or g.24438.CDS.1333 or g.24438.CDS.541) or (g.24438.CDS.1496 or g.24438.CDS.1367 or g.24438.CDS.1694 or g.24438.CDS.859 or g.24438.CDS.1838 or g.24438.CDS.165 or g.24438.CDS.1212)

71. Glycine betaine transport via ABC system
   ATP [cytosol] + glycine betaine [extracellular space] + Water [cytosol] → ADP [cytosol] + glycine betaine [cytosol] + proton [cytosol] + hydrogenphosphate [cytosol]
   Genes: (g.24438.CDS.156 and g.24438.CDS.156 and g.24438.CDS.269) or g.24438.CDS.810 or g.24438.CDS.706 or g.24438.CDS.269

72. sn-Glycerol 3-phosphate transport via ABC system, EC 3.6.3.20
   ATP [cytosol] + Glycerol 3-phosphate [extracellular space] + Water [cytosol] → ADP [cytosol] + Glycerol 3-phosphate [cytosol] + proton [cytosol] + hydrogenphosphate [cytosol]
   Genes: g.24438.CDS.1682

73. Gly-Cys ABC transporter
   ATP [cytosol] + Gly-Cys [extracellular space] + Water [cytosol] → ADP [cytosol] + Gly-Cys [cytosol] + proton [cytosol] + hydrogenphosphate [cytosol]
   Genes: (g.24438.CDS.106 or g.24438.CDS.1286 or g.24438.CDS.1715) or (g.24438.CDS.1659 or g.24438.CDS.1584 or g.24438.CDS.875) or (g.24438.CDS.1153 or g.24438.CDS.1333 or g.24438.CDS.541) or (g.24438.CDS.859 or g.24438.CDS.1694 or g.24438.CDS.1367 or g.24438.CDS.1496 or g.24438.CDS.1212 or g.24438.CDS.165 or g.24438.CDS.1838)

74. Glycerol Transport via Channel
   Glycerol [cytosol] ⇌ Glycerol [extracellular space]
   Genes: g.24438.CDS.1825

75. Glycyl-L-glutamine transport via ABC system
   ATP [cytosol] + Glycyl-L-glutamine [extracellular space] + Water [cytosol] → ADP [cytosol] + Glycyl-L-glutamine [cytosol] + proton [cytosol] + hydrogenphosphate [cytosol]
   Genes: (g.24438.CDS.1286 or g.24438.CDS.1715 or g.24438.CDS.106) or (g.24438.CDS.1659 or g.24438.CDS.875 or g.24438.CDS.1584) or (g.24438.CDS.1333 or g.24438.CDS.541 or g.24438.CDS.1153) or (g.24438.CDS.859 or g.24438.CDS.1496 or g.24438.CDS.1367 or g.24438.CDS.1694 or g.24438.CDS.1212 or g.24438.CDS.1838 or g.24438.CDS.165)

76. Glycyl-L-glutamate transport via ABC system
   ATP [cytosol] + Glycyl-L-glutamate [extracellular space] + Water [cytosol] → ADP [cytosol] + Glycyl-L-glutamate [cytosol] + proton [cytosol] + hydrogenphosphate [cytosol]
   Genes: (g.24438.CDS.106 or g.24438.CDS.1286 or g.24438.CDS.1715) or (g.24438.CDS.1659 or g.24438.CDS.875 or g.24438.CDS.1584) or (g.24438.CDS.1333 or g.24438.CDS.541 or g.24438.CDS.1153) or (g.24438.CDS.1496 or g.24438.CDS.1367 or g.24438.CDS.1694 or g.24438.CDS.859 or g.24438.CDS.1838 or g.24438.CDS.165 or g.24438.CDS.1212)